One subsystem of Gut microbiome atlas model msp_0696, a genome-scale metabolic model of Acidaminococcus fermentans (metagenomic species pangenome msp_0696): 9 reactions.
The model file names no subsystems; reactions are grouped by the subsystem or pathway that their identifiers have in BiGG, VMH, KEGG or MetaCyc, so a group may be only a fragment of its pathway.

- NH3 + Doxifluridine → H2O + H+ + 5'-Deoxy-5-fluorocytidine in the cytosol. 5'-deoxy-5-fluorocytidine aminohydrolase (EC 3.5.4.5), no gene assigned.
- Ribose 1-phosphate + 5-FU ⇌ Phosphate + H+ + 5-Fluorouridine in the cytosol. 5-fluorouridine:phosphate alpha-D-ribosyltransferase (EC 2.4.2.3), no gene assigned.
- ATP + 5-Fluorouridine ⇌ ADP + 5-Fluorouridine monophosphate in the cytosol. ATP:5-fluorouridine 5'-phosphotransferase (EC 2.7.1.48), no gene assigned.
- PRPP + 5-FU → PPi + 5-Fluorouridine monophosphate in the cytosol. 5-fluorouridine monophosphate:diphosphate (EC 2.4.2.10), no gene assigned.
- PRPP + Mercaptopurine ⇌ PPi + 6-Thioinosine 5'-monophosphate in the cytosol. 6-thioinosine 5'-monophosphate:diphosphate (EC 2.4.2.8), no gene assigned.
- H2O + NAD + 6-Thioinosine 5'-monophosphate ⇌ NADH + H+ + 6-Thioxanthine 5'-monophosphate in the cytosol. 6-thioinosine 5'-monophosphate:NAD+ oxidoreductase (EC 1.1.1.205), no gene assigned.
- PRPP + 6-Methylmercaptopurine → PPi + 6-Methylthioinosine-5'-monophosphate in the cytosol. 6-methylthiopurine 5'-monophosphate ribonucleotide:diphosphate (EC 2.4.2.8), no gene assigned.
- PRPP + Thioguanine ⇌ PPi + 6-Thioguanosine monophosphate in the cytosol. 6-thioguanosine monophosphate:diphosphate (EC 2.4.2.8), no gene assigned.
- PPi + AMP + L-Glutamate + H+ + 6-Thioguanosine monophosphate → H2O + ATP + L-Glutamine + 6-Thioxanthine 5'-monophosphate in the cytosol. 6-thioxanthine 5'-monophosphate:L-glutamine amido-ligase (EC 6.3.5.2), no gene assigned.

Subsystem: Drug metabolism - other enzymes